Lactobacillus agilis strain La3 (Tjmoutinho/Lactobacillus): Fatty acid elongation
Organism: Ligilactobacillus agilis
6 reactions and 1 gene.
The model file names no subsystems; reactions are grouped by the subsystem or pathway that their identifiers have in BiGG, VMH, KEGG or MetaCyc, so a group may be only a fragment of its pathway.

1. Hexanoyl-CoA:acetyl-CoA C-acyltransferase (rxn03248_c), EC 2.3.1.16
   Acetyl-CoA + Hexanoyl-CoA <-> CoA + 3-Oxooctanoyl-CoA  (cytosol)
   Genes: 1601_._9_._peg_._1726

2. Octanoyl-CoA:acetyl-CoA C-acyltransferase (rxn02680_c), EC 2.3.1.16
   Acetyl-CoA + Octanoyl-CoA <-> CoA + 3-Oxodecanoyl-CoA  (cytosol)
   Genes: 1601_._9_._peg_._1726

3. myristoyl-CoA:acetylCoA C-myristoyltransferase (rxn02804_c), EC 2.3.1.155, 2.3.1.16
   Acetyl-CoA + Myristoyl-CoA <-> CoA + 3-Oxopalmitoyl-CoA  (cytosol)
   Genes: 1601_._9_._peg_._1726

4. Decanoyl-CoA:acetyl-CoA C-acyltransferase (rxn03243_c), EC 2.3.1.16
   Acetyl-CoA + Decanoyl-CoA <-> CoA + 3-Oxododecanoyl-CoA  (cytosol)
   Genes: 1601_._9_._peg_._1726

5. butanoyl-CoA:acetyl-CoA C-butanoyltransferase (rxn00874_c), EC 2.3.1.16, 2.3.1.9
   Acetyl-CoA + Butyryl-CoA <-> CoA + 3-Oxohexanoyl-CoA  (cytosol)
   Genes: 1601_._9_._peg_._1726 or 1601_._9_._peg_._1726

6. Lauroyl-CoA:acetyl-CoA C-acyltransferase (rxn06510_c), EC 2.3.1.16
   Acetyl-CoA + Lauroyl-CoA <-> CoA + 3-Oxotetradecanoyl-CoA  (cytosol)
   Genes: 1601_._9_._peg_._1726